One subsystem of Path2Models BMID000000141401, a genome-scale metabolic model of Salmonella paratyphi A (strain ATCC 9150 / SARB42): 1 reaction and 4 genes.
The model assigns no subsystems; reactions are grouped by the KEGG pathway of their KEGG reaction, so a group may be only a fragment of its pathway. Arrows are two-way because the pipeline did not curate directions.

- sedoheptulose 7-phosphate(2-) + 1-deoxy-1-imino-D-erythrose 4-phosphate <=> 3-amino-3-deoxy-D-fructose 6-phosphate + D-ribose 5-phosphate in the intracellular. sedoheptulose-7-phosphate:D-glyceraldehyde-3-phosphate glycolaldehydetransferase (EC 2.2.1.-, 2.2.1.1), encoded by SPA0395 or SPA0523 or SPA0524 or SPA2947.

Genes: SPA0395, SPA0523, SPA0524, SPA2947

Subsystem: Biosynthesis of ansamycins